Phospholipid Biosynthesis CL(10:0/10:0/10:0/10:0) (SMP0646877)

Organism: Megasphaera elsdenii DSM 20460
Category: Metabolite Pathway / Metabolic
Propagated by homology from SMP0001758

Summary:
Phospholipids are membrane components in E. coli. The major phospholipids of E. coli are phosphatidylethanolamine, phosphatidylglycerol, and cardiolipin. All phospholipids contain sn-glycerol-3-phosphate esterified with fatty acids at the sn-1 and sn-2 positions. The reaction starts from a glycerone phosphate (dihydroxyacetone phosphate) produced in glycolysis. The glycerone phosphate is transformed into an sn-glycerol 3-phosphate (glycerol 3 phosphate) by NADPH-driven glycerol-3-phosphate dehydrogenase. sn-Glycerol 3-phosphate is transformed to a 1-acyl-sn-glycerol 3-phosphate (lysophosphatidic acid). This can be achieved by an sn-glycerol-3-phosphate acyltransferase that interacts either with a long-chain acyl-CoA or with an acyl-[acp]. The 1-acyl-sn-glycerol 3-phosphate is transformed into a 1,2-diacyl-sn-glycerol 3-phosphate (phosphatidic acid) through a 1-acylglycerol-3-phosphate O-acyltransferase. This compound is then converted into a CPD-diacylglycerol through a CTP phosphatidate cytididyltransferase. CPD-diacylglycerol can be transformed either into an L-1-phosphatidylserine or an L-1-phosphatidylglycerol-phosphate through a phosphatidylserine synthase or a phosphatidylglycerophosphate synthase, respectively. The L-1-phosphatidylserine transforms into L-1-phosphatidylethanolamine through a phosphatidylserine decarboxylase. On the other hand, L-1-phosphatidylglycerol-phosphate gets transformed into an L-1-phosphatidyl-glycerol through a phosphatidylglycerophosphatase. These 2 products combine to produce a cardiolipin and an ethanolamine. The L-1 phosphatidyl-glycerol can also interact with cardiolipin synthase resulting in a glycerol and a cardiolipin.